Pathway: Biosynthesis of amino acids - Chryseobacterium camelliae
KEGG pathway ccab01230
Organism: Chryseobacterium camelliae (Prokaryotes > Bacteria > Bacteroidota > Chryseobacterium)
The steps and any description are KEGG's general ones. This genome's genes are matched to them by orthology.
Class: Pathway map

This map presents a modular architecture of the biosynthesis pathways of twenty amino acids, which may be viewed as consisting of the core part and its extensions. The core part is the KEGG module for conversion of three-carbon compounds from glyceraldehyde-3P to pyruvate, together with the pathways around serine and glycine. This KEGG module is the most conserved one in the KEGG MODULE database and is found in almost all the completely sequenced genomes. The extensions are the pathways containing the reaction modules RM001, RM033, RM032, and RM002 for biosynthesis of branched-chain amino acids (left) and basic amino acids (bottom), and the pathways for biosynthesis of histidine and aromatic amino acids (top right). It is interesting to note that the so-called essential amino acids that cannot be synthesized in human and other organisms generally appear in these extensions. Furthermore, the bottom extension of basic amino acids appears to be most divergent containing multiple pathways for lysine biosynthesis and multiple gene sets for arginine biosynthesis.

Histidine biosynthesis, PRPP => histidine (module M00026, complete in this genome)
1) 5-Phospho-alpha-D-ribose 1-diphosphate => 1-(5-Phospho-D-ribosyl)-ATP. 1-(5-Phospho-D-ribosyl)-ATP + Diphosphate <=> ATP + 5-Phospho-alpha-D-ribose 1-diphosphate (R01071, EC 2.4.2.17). Catalysed by ATP phosphoribosyltransferase: hisG (PFY12_01880).
2) 1-(5-Phospho-D-ribosyl)-ATP => Phosphoribosyl-AMP. 1-(5-Phospho-D-ribosyl)-ATP + H2O <=> Phosphoribosyl-AMP + Diphosphate (R04035, EC 3.6.1.31). Catalysed by phosphoribosyl-AMP cyclohydrolase / phosphoribosyl-ATP pyrophosphohydrolase: hisIE (PFY12_01915).
3) Phosphoribosyl-AMP => 5-(5-Phospho-D-ribosylaminoformimino)-1-(5-phosphoribosyl)-imidazole-4-carboxamide. Phosphoribosyl-AMP + H2O <=> 5-(5-Phospho-D-ribosylaminoformimino)-1-(5-phosphoribosyl)-imidazole-4-carboxamide (R04037, EC 3.5.4.19). Catalysed by phosphoribosyl-AMP cyclohydrolase / phosphoribosyl-ATP pyrophosphohydrolase: hisIE.
4) 5-(5-Phospho-D-ribosylaminoformimino)-1-(5-phosphoribosyl)-imidazole-4-carboxamide <=> N-(5'-Phospho-D-1'-ribulosylformimino)-5-amino-1-(5''-phospho-D-ribosyl)-4-imidazolecarboxamide (R04640, EC 5.3.1.16). Catalysed by phosphoribosylformimino-5-aminoimidazole carboxamide ribotide isomerase: hisA (PFY12_01905).
5) N-(5'-Phospho-D-1'-ribulosylformimino)-5-amino-1-(5''-phospho-D-ribosyl)-4-imidazolecarboxamide => D-erythro-1-(Imidazol-4-yl)glycerol 3-phosphate. N-(5'-Phospho-D-1'-ribulosylformimino)-5-amino-1-(5''-phospho-D-ribosyl)-4-imidazolecarboxamide + L-Glutamine <=> D-erythro-1-(Imidazol-4-yl)glycerol 3-phosphate + 1-(5'-Phosphoribosyl)-5-amino-4-imidazolecarboxamide + L-Glutamate (R04558, EC 4.3.2.10). Catalysed by imidazole glycerol-phosphate synthase subunit HisF: hisF (PFY12_01910), PFY12_05415; imidazole glycerol-phosphate synthase subunit HisH: hisH (PFY12_01900), hisH (PFY12_05420).
6) D-erythro-1-(Imidazol-4-yl)glycerol 3-phosphate => 3-(Imidazol-4-yl)-2-oxopropyl phosphate. D-erythro-1-(Imidazol-4-yl)glycerol 3-phosphate <=> 3-(Imidazol-4-yl)-2-oxopropyl phosphate + H2O (R03457, EC 4.2.1.19). Catalysed by imidazoleglycerol-phosphate dehydratase / histidinol-phosphatase: hisB (PFY12_01895).
7) 3-(Imidazol-4-yl)-2-oxopropyl phosphate => L-Histidinol phosphate. L-Histidinol phosphate + 2-Oxoglutarate <=> 3-(Imidazol-4-yl)-2-oxopropyl phosphate + L-Glutamate (R03243, EC 2.6.1.9). Catalysed by histidinol-phosphate aminotransferase: hisC (PFY12_01890).
8) L-Histidinol phosphate => L-Histidinol. L-Histidinol phosphate + H2O <=> L-Histidinol + Orthophosphate (R03013, EC 3.1.3.15). Catalysed by imidazoleglycerol-phosphate dehydratase / histidinol-phosphatase: hisB.
9) L-Histidinol => L-Histidinal. L-Histidinol + NAD+ <=> L-Histidinal + NADH + H+ (R03012, EC 1.1.1.23). Catalysed by histidinol dehydrogenase: hisD (PFY12_01885).
10) L-Histidinal => L-Histidine. L-Histidinal + H2O + NAD+ <=> L-Histidine + NADH + H+ (R01163, EC 1.1.1.23). Catalysed by histidinol dehydrogenase: hisD.

Tryptophan biosynthesis, chorismate => tryptophan (module M00023, complete in this genome)
1) Chorismate => Anthranilate. Chorismate + Ammonia <=> Anthranilate + Pyruvate + H2O (R00985, EC 4.1.3.27). Catalysed by anthranilate synthase component I: PFY12_15720; anthranilate synthase component II: PFY12_15715. Alternatively: Chorismate + L-Glutamine <=> Anthranilate + Pyruvate + L-Glutamate (R00986, EC 4.1.3.27). Catalysed by anthranilate synthase component I: PFY12_15720; anthranilate synthase component II: PFY12_15715.
2) Anthranilate => N-(5-Phospho-D-ribosyl)anthranilate. N-(5-Phospho-D-ribosyl)anthranilate + Diphosphate <=> Anthranilate + 5-Phospho-alpha-D-ribose 1-diphosphate (R01073, EC 2.4.2.18). Catalysed by anthranilate phosphoribosyltransferase: trpD (PFY12_15710).
3) N-(5-Phospho-D-ribosyl)anthranilate <=> 1-(2-Carboxyphenylamino)-1-deoxy-D-ribulose 5-phosphate (R03509, EC 5.3.1.24). Catalysed by phosphoribosylanthranilate isomerase: PFY12_15700.
4) 1-(2-Carboxyphenylamino)-1-deoxy-D-ribulose 5-phosphate => Indoleglycerol phosphate. 1-(2-Carboxyphenylamino)-1-deoxy-D-ribulose 5-phosphate <=> Indoleglycerol phosphate + CO2 + H2O (R03508, EC 4.1.1.48). Catalysed by indole-3-glycerol phosphate synthase: trpC (PFY12_15705).
5) Indoleglycerol phosphate => L-Tryptophan. L-Serine + Indoleglycerol phosphate <=> L-Tryptophan + D-Glyceraldehyde 3-phosphate + H2O (R02722, EC 4.2.1.20). Catalysed by tryptophan synthase alpha chain: trpA (PFY12_15690); tryptophan synthase beta chain: trpB (PFY12_15695).

Glycolysis, core module involving three-carbon compounds (module M00002, complete in this genome)
1) Glycerone phosphate <=> D-Glyceraldehyde 3-phosphate. D-Glyceraldehyde 3-phosphate <=> Glycerone phosphate (R01015, EC 5.3.1.1). Catalysed by triosephosphate isomerase (TIM): tpiA (PFY12_15050).
2) D-Glyceraldehyde 3-phosphate <=> 3-Phospho-D-glyceroyl phosphate. D-Glyceraldehyde 3-phosphate + Orthophosphate + NAD+ <=> 3-Phospho-D-glyceroyl phosphate + NADH + H+ (R01061, EC 1.2.1.12). Catalysed by glyceraldehyde 3-phosphate dehydrogenase (phosphorylating): gap (PFY12_06510).
3) 3-Phospho-D-glyceroyl phosphate <=> 3-Phospho-D-glycerate. ATP + 3-Phospho-D-glycerate <=> ADP + 3-Phospho-D-glyceroyl phosphate (R01512, EC 2.7.2.3). Catalysed by phosphoglycerate kinase: PFY12_09440.
4) 3-Phospho-D-glycerate <=> 2-Phospho-D-glycerate. 2-Phospho-D-glycerate <=> 3-Phospho-D-glycerate (R01518, EC 5.4.2.12). Catalysed by 2,3-bisphosphoglycerate-independent phosphoglycerate mutase: gpmI (PFY12_01365).
5) 2-Phospho-D-glycerate <=> Phosphoenolpyruvate. 2-Phospho-D-glycerate <=> Phosphoenolpyruvate + H2O (R00658, EC 4.2.1.11). Catalysed by enolase 1/2/3: eno (PFY12_11390).
6) Phosphoenolpyruvate => Pyruvate. ATP + Pyruvate <=> ADP + Phosphoenolpyruvate (R00200, EC 2.7.1.40). Catalysed by pyruvate kinase: pyk (PFY12_07110).

Pentose phosphate pathway, non-oxidative phase, fructose-6P => ribose-5P (module M00007, complete in this genome)
1) D-Fructose 6-phosphate + D-Glyceraldehyde 3-phosphate <=> D-Erythrose 4-phosphate + D-Xylulose 5-phosphate (R01067, EC 2.2.1.1). Catalysed by transketolase: PFY12_13225, PFY12_13230.
2) D-Erythrose 4-phosphate + D-Fructose 6-phosphate <=> Sedoheptulose 7-phosphate + D-Glyceraldehyde 3-phosphate. Sedoheptulose 7-phosphate + D-Glyceraldehyde 3-phosphate <=> D-Erythrose 4-phosphate + D-Fructose 6-phosphate (R08575, EC 2.2.1.2). Catalysed by transaldolase: fsa (PFY12_02890).
3) Sedoheptulose 7-phosphate + D-Glyceraldehyde 3-phosphate <=> D-Ribose 5-phosphate + D-Xylulose 5-phosphate (R01641, EC 2.2.1.1). Catalysed by transketolase: PFY12_13225, PFY12_13230.
4) D-Xylulose 5-phosphate <=> D-Ribulose 5-phosphate. D-Ribulose 5-phosphate <=> D-Xylulose 5-phosphate (R01529, EC 5.1.3.1). Catalysed by ribulose-phosphate 3-epimerase: rpe (PFY12_00885).
5) D-Ribulose 5-phosphate <=> D-Ribose 5-phosphate. D-Ribose 5-phosphate <=> D-Ribulose 5-phosphate (R01056, EC 5.3.1.6). Catalysed by ribose 5-phosphate isomerase B: rpiB (PFY12_09435).

Citrate cycle, first carbon oxidation, oxaloacetate => 2-oxoglutarate (module M00010, complete in this genome)
1) Oxaloacetate + Acetyl-CoA => Citrate. Citrate + CoA <=> Acetyl-CoA + H2O + Oxaloacetate (R00351, EC 2.3.3.1). Catalysed by citrate synthase: PFY12_11395.
2) Citrate => Isocitrate. Citrate <=> cis-Aconitate + H2O (R01325, EC 4.2.1.3). Catalysed by aconitate hydratase: PFY12_08315; aconitate hydratase 2 / 2-methylisocitrate dehydratase: PFY12_08310. Then: Isocitrate <=> cis-Aconitate + H2O (R01900, EC 4.2.1.3). Catalysed by aconitate hydratase: PFY12_08315; aconitate hydratase 2 / 2-methylisocitrate dehydratase: PFY12_08310. Alternatively: Citrate <=> Isocitrate (R01324, EC 4.2.1.3). Catalysed by aconitate hydratase: PFY12_08315; aconitate hydratase 2 / 2-methylisocitrate dehydratase: PFY12_08310.
3) Isocitrate => 2-Oxoglutarate. Isocitrate + NADP+ <=> Oxalosuccinate + NADPH + H+ (R01899, EC 1.1.1.42). Catalysed by isocitrate dehydrogenase: PFY12_03350. Then: Oxalosuccinate <=> 2-Oxoglutarate + CO2 (R00268, EC 1.1.1.42). Catalysed by isocitrate dehydrogenase: PFY12_03350. Alternatively: Isocitrate + NADP+ <=> 2-Oxoglutarate + CO2 + NADPH + H+ (R00267, EC 1.1.1.42). Catalysed by isocitrate dehydrogenase: PFY12_03350.

Cysteine biosynthesis, homocysteine + serine => cysteine (module M00338, complete in this genome)
1) L-Serine + L-Homocysteine => L-Cystathionine. L-Serine + L-Homocysteine <=> L-Cystathionine + H2O (R01290, EC 4.2.1.22). Catalysed by cystathionine beta-synthase: PFY12_02380, PFY12_04685.
2) L-Cystathionine => L-Cysteine. L-Cystathionine + H2O <=> L-Cysteine + Ammonia + 2-Oxobutanoate (R01001, EC 4.4.1.1). Catalysed by cystathionine gamma-lyase: PFY12_04895.

Lysine biosynthesis, succinyl-DAP pathway, aspartate => lysine (module M00016, partly present)
1) L-Aspartate => 4-Phospho-L-aspartate. ATP + L-Aspartate <=> ADP + 4-Phospho-L-aspartate (R00480, EC 2.7.2.4). Catalysed by aspartate kinase: PFY12_00710, PFY12_04640; bifunctional aspartokinase / homoserine dehydrogenase 1: PFY12_11530.
2) 4-Phospho-L-aspartate => L-Aspartate 4-semialdehyde. L-Aspartate 4-semialdehyde + Orthophosphate + NADP+ <=> 4-Phospho-L-aspartate + NADPH + H+ (R02291, EC 1.2.1.11). Catalysed by aspartate-semialdehyde dehydrogenase: PFY12_10725.
3) L-Aspartate 4-semialdehyde => (2S,4S)-4-Hydroxy-2,3,4,5-tetrahydrodipicolinate. L-Aspartate 4-semialdehyde + Pyruvate <=> (2S,4S)-4-Hydroxy-2,3,4,5-tetrahydrodipicolinate + H2O (R10147, EC 4.3.3.7). Catalysed by 4-hydroxy-tetrahydrodipicolinate synthase: dapA (PFY12_12960).
4) (2S,4S)-4-Hydroxy-2,3,4,5-tetrahydrodipicolinate => 2,3,4,5-Tetrahydrodipicolinate. 2,3,4,5-Tetrahydrodipicolinate + NAD+ + H2O <=> (2S,4S)-4-Hydroxy-2,3,4,5-tetrahydrodipicolinate + NADH + H+ (R04198, EC 1.17.1.8). Catalysed by 4-hydroxy-tetrahydrodipicolinate reductase: dapB (PFY12_14095). Alternatively: 2,3,4,5-Tetrahydrodipicolinate + NADP+ + H2O <=> (2S,4S)-4-Hydroxy-2,3,4,5-tetrahydrodipicolinate + NADPH + H+ (R04199, EC 1.17.1.8). Catalysed by 4-hydroxy-tetrahydrodipicolinate reductase: dapB.
5) 2,3,4,5-Tetrahydrodipicolinate => N-Succinyl-2-L-amino-6-oxoheptanedioate. Succinyl-CoA + 2,3,4,5-Tetrahydrodipicolinate + H2O <=> CoA + N-Succinyl-2-L-amino-6-oxoheptanedioate (R04365, EC 2.3.1.117). Catalysed by 2,3,4,5-tetrahydropyridine-2,6-dicarboxylate N-succinyltransferase: PFY12_01865.
6) N-Succinyl-2-L-amino-6-oxoheptanedioate => N-Succinyl-LL-2,6-diaminoheptanedioate. N-Succinyl-LL-2,6-diaminoheptanedioate + 2-Oxoglutarate <=> N-Succinyl-2-L-amino-6-oxoheptanedioate + L-Glutamate (R04475, EC 2.6.1.17). Catalysed by acetylornithine/N-succinyldiaminopimelate aminotransferase: PFY12_00445, PFY12_05810.
7) N-Succinyl-LL-2,6-diaminoheptanedioate => LL-2,6-Diaminoheptanedioate. Reaction R02734. No gene is listed for this step.
8) LL-2,6-Diaminoheptanedioate <=> meso-2,6-Diaminoheptanedioate (R02735, EC 5.1.1.7). Catalysed by diaminopimelate epimerase: dapF (PFY12_00285).
9) meso-2,6-Diaminoheptanedioate => L-Lysine. meso-2,6-Diaminoheptanedioate <=> L-Lysine + CO2 (R00451, EC 4.1.1.20). Catalysed by diaminopimelate decarboxylase: lysA (PFY12_08775).

Methionine biosynthesis, aspartate => homoserine => methionine (module M00017, partly present)
1) L-Aspartate => 4-Phospho-L-aspartate. Reaction R00480 (PFY12_00710, PFY12_04640, PFY12_11530), as in step 1 of module M00016.
2) 4-Phospho-L-aspartate => L-Aspartate 4-semialdehyde. Reaction R02291 (PFY12_10725), as in step 2 of module M00016.
3) L-Aspartate 4-semialdehyde => L-Homoserine. L-Homoserine + NAD+ <=> L-Aspartate 4-semialdehyde + NADH + H+ (R01773, EC 1.1.1.3). Catalysed by bifunctional aspartokinase / homoserine dehydrogenase 1: PFY12_11530. Alternatively: L-Homoserine + NADP+ <=> L-Aspartate 4-semialdehyde + NADPH + H+ (R01775, EC 1.1.1.3). Catalysed by bifunctional aspartokinase / homoserine dehydrogenase 1: PFY12_11530.
4) L-Homoserine => O-Succinyl-L-homoserine. Succinyl-CoA + L-Homoserine <=> CoA + O-Succinyl-L-homoserine (R01777, EC 2.3.1.46). Catalysed by homoserine O-acetyltransferase/O-succinyltransferase: PFY12_11525.
5) O-Succinyl-L-homoserine => L-Cystathionine. Reaction R03260. No gene is listed for this step.
6) From the product of step 3: L-Homoserine => O-Phospho-L-homoserine. Reaction R01771. No gene is listed for this step.
7) O-Phospho-L-homoserine => L-Cystathionine. Reaction R13363. No gene is listed for this step.
8) L-Cystathionine => L-Homocysteine. Reaction R01286. No gene is listed for this step.
9) L-Homocysteine => L-Methionine. 5-Methyltetrahydrofolate + L-Homocysteine <=> Tetrahydrofolate + L-Methionine (R00946, EC 2.1.1.13). Catalysed by 5-methyltetrahydrofolate--homocysteine methyltransferase: PFY12_11540, metH (PFY12_11550).

Arginine biosynthesis, glutamate => acetylcitrulline => arginine (module M00845, partly present)
1) L-Glutamate => N-Acetyl-L-glutamate. Reaction R00259. No gene is listed for this step.
2) N-Acetyl-L-glutamate => N-Acetyl-L-glutamate 5-phosphate. ATP + N-Acetyl-L-glutamate <=> ADP + N-Acetyl-L-glutamate 5-phosphate (R02649, EC 2.7.2.8). Catalysed by acetylglutamate kinase: argB (PFY12_00455).
3) N-Acetyl-L-glutamate 5-phosphate => N-Acetyl-L-glutamate 5-semialdehyde. N-Acetyl-L-glutamate 5-semialdehyde + Orthophosphate + NADP+ <=> N-Acetyl-L-glutamate 5-phosphate + NADPH + H+ (R03443, EC 1.2.1.38). Catalysed by N-acetyl-gamma-glutamyl-phosphate reductase: argC (PFY12_00440).
4) N-Acetyl-L-glutamate 5-semialdehyde => N-Acetylornithine. N-Acetylornithine + 2-Oxoglutarate <=> N-Acetyl-L-glutamate 5-semialdehyde + L-Glutamate (R02283, EC 2.6.1.11). Catalysed by acetylornithine/N-succinyldiaminopimelate aminotransferase: PFY12_00445, PFY12_05810.
5) N-Acetylornithine + Carbamoyl phosphate => N-Acetyl-L-citrulline. Reaction R07245. No gene is listed for this step.
6) N-Acetyl-L-citrulline => L-Citrulline. N-Acetyl-L-citrulline + H2O <=> Acetate + L-Citrulline (R09107, EC 3.5.1.16). Catalysed by acetylornithine deacetylase: PFY12_00460.
7) L-Citrulline + L-Aspartate => N-(L-Arginino)succinate. ATP + L-Citrulline + L-Aspartate <=> AMP + Diphosphate + N-(L-Arginino)succinate (R01954, EC 6.3.4.5). Catalysed by argininosuccinate synthase: PFY12_00435.
8) N-(L-Arginino)succinate => L-Arginine + Fumarate. N-(L-Arginino)succinate <=> Fumarate + L-Arginine (R01086, EC 4.3.2.1). Catalysed by argininosuccinate lyase: argH (PFY12_00465).

Shikimate pathway, phosphoenolpyruvate + erythrose-4P => chorismate (module M00022, partly present)
1) Phosphoenolpyruvate + D-Erythrose 4-phosphate => 2-Dehydro-3-deoxy-D-arabino-heptonate 7-phosphate. Reaction R01826. No gene is listed for this step.
2) 2-Dehydro-3-deoxy-D-arabino-heptonate 7-phosphate => 3-Dehydroquinate. 2-Dehydro-3-deoxy-D-arabino-heptonate 7-phosphate <=> 3-Dehydroquinate + Orthophosphate (R03083, EC 4.2.3.4). Catalysed by 3-dehydroquinate synthase: aroB (PFY12_02065).
3) 3-Dehydroquinate => 3-Dehydroshikimate. 3-Dehydroquinate <=> 3-Dehydroshikimate + H2O (R03084, EC 4.2.1.10). Catalysed by 3-dehydroquinate dehydratase II: PFY12_11050.
4) 3-Dehydroshikimate => Shikimate. Reaction R02413. No gene is listed for this step.
5) Shikimate => Shikimate 3-phosphate. ATP + Shikimate <=> ADP + Shikimate 3-phosphate (R02412, EC 2.7.1.71). Catalysed by shikimate kinase: PFY12_13075.
6) Shikimate 3-phosphate => 5-O-(1-Carboxyvinyl)-3-phosphoshikimate. Phosphoenolpyruvate + Shikimate 3-phosphate <=> Orthophosphate + 5-O-(1-Carboxyvinyl)-3-phosphoshikimate (R03460, EC 2.5.1.19). Catalysed by 3-phosphoshikimate 1-carboxyvinyltransferase: PFY12_07820.
7) 5-O-(1-Carboxyvinyl)-3-phosphoshikimate => Chorismate. 5-O-(1-Carboxyvinyl)-3-phosphoshikimate <=> Chorismate + Orthophosphate (R01714, EC 4.2.3.5). Catalysed by chorismate synthase: aroC (PFY12_06325).

Phenylalanine biosynthesis, chorismate => phenylpyruvate => phenylalanine (module M00024, partly present)
1) Chorismate <=> Prephenate (R01715, EC 5.4.99.5). Catalysed by chorismate mutase: PFY12_00865.
2) Prephenate => Phenylpyruvate. Prephenate <=> Phenylpyruvate + H2O + CO2 (R01373, EC 4.2.1.51). Catalysed by prephenate dehydratase: pheA (PFY12_00115).
3) Phenylpyruvate => L-Phenylalanine. L-Phenylalanine + 2-Oxoglutarate <=> Phenylpyruvate + L-Glutamate (R00694, EC 2.6.1.1, 2.6.1.9). Catalysed by aspartate aminotransferase: PFY12_01235, PFY12_02460, PFY12_06120; histidinol-phosphate aminotransferase: hisC.

Tyrosine biosynthesis, chorismate => HPP => tyrosine (module M00025, partly present)
1) Chorismate => Prephenate. Reaction R01715 (PFY12_00865), as in step 1 of module M00024.
2) Prephenate => 3-(4-Hydroxyphenyl)pyruvate. Prephenate + NAD+ <=> 3-(4-Hydroxyphenyl)pyruvate + CO2 + NADH + H+ (R01728, EC 1.3.1.12). Catalysed by prephenate dehydrogenase: PFY12_14955.
3) 3-(4-Hydroxyphenyl)pyruvate => L-Tyrosine. L-Tyrosine + 2-Oxoglutarate <=> 3-(4-Hydroxyphenyl)pyruvate + L-Glutamate (R00734, EC 2.6.1.1, 2.6.1.9). Catalysed by aspartate aminotransferase: PFY12_01235, PFY12_02460, PFY12_06120; histidinol-phosphate aminotransferase: hisC.

Serine biosynthesis, glycerate-3P => serine (module M00020, partly present)
1) 3-Phospho-D-glycerate <=> 3-Phosphonooxypyruvate. 3-Phospho-D-glycerate + NAD+ <=> 3-Phosphonooxypyruvate + NADH + H+ (R01513, EC 1.1.1.95). Catalysed by D-3-phosphoglycerate dehydrogenase / 2-oxoglutarate reductase: PFY12_01180, PFY12_08280, PFY12_15940.
2) 3-Phosphonooxypyruvate <=> O-Phospho-L-serine. O-Phospho-L-serine + 2-Oxoglutarate <=> 3-Phosphonooxypyruvate + L-Glutamate (R04173, EC 2.6.1.52). Catalysed by phosphoserine aminotransferase: serC (PFY12_01185).
3) O-Phospho-L-serine => L-Serine. Reaction R00582. No gene is listed for this step.

Formaldehyde assimilation, ribulose monophosphate pathway (module M00345, partly present)
1) D-Ribulose 5-phosphate + Formaldehyde <=> D-arabino-Hex-3-ulose 6-phosphate. Reaction R05338. No gene is listed for this step.
2) D-arabino-Hex-3-ulose 6-phosphate <=> D-Fructose 6-phosphate. Reaction R05339. No gene is listed for this step.
3) D-Fructose 6-phosphate <=> D-Fructose 1,6-bisphosphate. ATP + D-Fructose 6-phosphate <=> ADP + D-Fructose 1,6-bisphosphate (R00756, EC 2.7.1.11). Catalysed by 6-phosphofructokinase 1: pfkA (PFY12_06505).
4) D-Fructose 1,6-bisphosphate <=> D-Glyceraldehyde 3-phosphate. D-Fructose 1,6-bisphosphate <=> Glycerone phosphate + D-Glyceraldehyde 3-phosphate (R01068, EC 4.1.2.13). Catalysed by fructose-bisphosphate aldolase, class II: fbaA (PFY12_09780).

Further reactions
- 3-Methyl-2-oxobutanoic acid <=> L-Valine. L-Valine + 2-Oxoglutarate <=> 3-Methyl-2-oxobutanoic acid + L-Glutamate (R01214, EC 2.6.1.42). Catalysed by branched-chain amino acid aminotransferase: PFY12_00910.
- (S)-3-Methyl-2-oxopentanoic acid <=> L-Isoleucine. L-Isoleucine + 2-Oxoglutarate <=> (S)-3-Methyl-2-oxopentanoic acid + L-Glutamate (R02199, EC 2.6.1.42). Catalysed by branched-chain amino acid aminotransferase: PFY12_00910.
- L-Methionine => S-Adenosyl-L-methionine. Orthophosphate + Diphosphate + S-Adenosyl-L-methionine <=> ATP + L-Methionine + H2O (R00177, EC 2.5.1.6). Catalysed by S-adenosylmethionine synthetase: metK (PFY12_08230).
- S-Adenosyl-L-homocysteine => S-Ribosyl-L-homocysteine. S-Adenosyl-L-homocysteine + H2O <=> S-Ribosyl-L-homocysteine + Adenine (R00194, EC 3.2.2.9). Catalysed by adenosylhomocysteine nucleosidase: PFY12_02155.
- N-Acetylornithine => L-Ornithine. N-Acetylornithine + H2O <=> Acetate + L-Ornithine (R00669, EC 3.5.1.16). Catalysed by acetylornithine deacetylase: PFY12_00460.
- L-Arogenate => L-Phenylalanine. L-Arogenate <=> L-Phenylalanine + H2O + CO2 (R00691, EC 4.2.1.51). Catalysed by prephenate dehydratase: pheA.
- L-Serine => O-Acetyl-L-serine. L-Serine + Acetyl-CoA <=> O-Acetyl-L-serine + CoA (R00586, EC 2.3.1.30). Catalysed by serine O-acetyltransferase: PFY12_10850.
- D-Ribose 5-phosphate => 5-Phospho-alpha-D-ribose 1-diphosphate. ATP + D-Ribose 5-phosphate <=> AMP + 5-Phospho-alpha-D-ribose 1-diphosphate (R01049, EC 2.7.6.1). Catalysed by ribose-phosphate pyrophosphokinase: PFY12_10055.
- L-Aspartate <=> Oxaloacetate. L-Aspartate + 2-Oxoglutarate <=> Oxaloacetate + L-Glutamate (R00355, EC 2.6.1.1). Catalysed by aspartate aminotransferase: PFY12_01235, PFY12_02460, PFY12_06120.
- L-Aspartate => L-Asparagine. ATP + L-Aspartate + L-Glutamine + H2O <=> AMP + Diphosphate + L-Asparagine + L-Glutamate (R00578, EC 6.3.5.4). Catalysed by asparagine synthase (glutamine-hydrolysing): asnB (PFY12_08440), asnB (PFY12_10915), asnB (PFY12_13285).
- L-Glutamate => L-Glutamine. ATP + L-Glutamate + Ammonia <=> ADP + Orthophosphate + L-Glutamine (R00253, EC 6.3.1.2). Catalysed by glutamine synthetase: PFY12_10270.
- L-Threonine <=> Glycine. L-Threonine <=> Glycine + Acetaldehyde (R00751, EC 4.1.2.48). Catalysed by threonine aldolase: PFY12_02280.
- Glycine <=> L-Serine. 5,10-Methylenetetrahydrofolate + Glycine + H2O <=> Tetrahydrofolate + L-Serine (R00945, EC 2.1.2.1). Catalysed by glycine hydroxymethyltransferase: PFY12_05525.
- L-Serine => Pyruvate. L-Serine <=> Pyruvate + Ammonia (R00220, EC 4.3.1.17). Catalysed by L-serine dehydratase: PFY12_14935.
- L-Histidinol => L-Histidine. L-Histidinol + 2 NAD+ + H2O <=> L-Histidine + 2 NADH + 2 H+ (R01158, EC 1.1.1.23). Catalysed by histidinol dehydrogenase: hisD.
- L-Leucine <=> 4-Methyl-2-oxopentanoate. L-Leucine + 2-Oxoglutarate <=> 4-Methyl-2-oxopentanoate + L-Glutamate (R01090, EC 2.6.1.42). Catalysed by branched-chain amino acid aminotransferase: PFY12_00910.

Modules complete in this genome
- Tryptophan biosynthesis, chorismate => tryptophan (M00023)
- Histidine biosynthesis, PRPP => histidine (M00026)
- Cysteine biosynthesis, homocysteine + serine => cysteine (M00338)
- Citrate cycle, first carbon oxidation, oxaloacetate => 2-oxoglutarate (M00010)
- Glycolysis, core module involving three-carbon compounds (M00002)
- PRPP biosynthesis, ribose-5P => PRPP (M00005)
- Pentose phosphate pathway, non-oxidative phase, fructose-6P => ribose-5P (M00007)
